One subsystem of 907.0 (lanl/friendlyNets), a genome-scale metabolic model of Megasphaera elsdenii: 35 reactions and 26 genes.
The model file names no subsystems; reactions are grouped by the subsystem or pathway that their identifiers have in BiGG, VMH, KEGG or MetaCyc, so a group may be only a fragment of its pathway.

reaction | equation | compartment | EC | gene rule | PMID
ATP:cob(I)yrinic acid-a,c-diamide Cobeta-adenosyltransferase | Cob(I)yrinate diamide + ATP + H+ → Triphosphate + Adenosyl cobyrinate diamide | cytosol | 2.5.1.17 | WP_014015938.1 | -
adenosylcobyric acid synthase (glutamine-hydrolysing) | 4 H2O + 4 ATP + 4 L-Glutamine + Adenosyl cobyrinate diamide → 4 ADP + 4 Phosphate + 4 L-Glutamate + 4 H+ + Adenosylcobyric acid | cytosol | 6.3.5.10 | WP_027895611.1 | -
L-Glutamate:tRNA(Glu) ligase (AMP-forming) | tRNA-Glu + ATP + L-Glutamate → L-Glutamyl-tRNA-Glu + PPi + AMP + H+ | cytosol | 6.1.1.17, 6.1.1.24 | WP_027894862.1 or WP_027894862.1 | -
L-glutamate-semialdehyde: NADP+ oxidoreductase(L-glutamyl-tRNA(Glu)-forming) | NADPH + H+ + L-Glutamyl-tRNA-Glu ⇌ NADP + L-Glutamate1-semialdehyde + tRNA-Glu | cytosol | 1.2.1.70 | WP_014016816.1 | -
(S)-4-Amino-5-oxopentanoate 4,5-aminomutase | 5-Aminolevulinate ⇌ L-Glutamate1-semialdehyde | cytosol | 5.4.3.8 | WP_027895634.1 | -
adenosylcobyric acid:(R)-1-aminopropan-2-yl phosphate ligase | (R)-1-Aminopropan-2-yl phosphate + Adenosylcobyric acid + ATP → Adenosyl cobinamide phosphate + ADP + Phosphate + H+ | cytosol | 6.3.1.10 | WP_027895610.1 | -
Adenosyl cobinamide phosphate guanyltransferase | GTP + Adenosyl cobinamide phosphate → Adenosylcobinamide-GDP + PPi + H+ | cytosol | 2.7.7.62 | WP_014015955.1 | -
Adenosylcobalamin 5'-phosphate synthase | alpha-Ribazole + Adenosylcobinamide-GDP ⇌ Calomide + H+ + GMP | cytosol | 2.7.8.26 | WP_027894899.1 | -
adenosylcobyric acid:(R)-1-aminopropan-2-ol ligase (ADP-forming) | 1-Aminopropan-2-ol + ATP + Adenosylcobyric acid → ADP + Phosphate + H+ + Adenosyl cobinamide | cytosol | 6.3.1.10 | WP_027895610.1 | -
Adenosyl cobinamide kinase | Adenosyl cobinamide + ATP → ADP + H+ + Adenosyl cobinamide phosphate | cytosol | 2.7.1.156 | WP_014015955.1 | -
rxn04413 | GTP + Adenosyl cobinamide → GDP + H+ + Adenosyl cobinamide phosphate | cytosol | 2.7.1.156 | WP_014015955.1 | -
5-aminolevulinate hydro-lyase (adding 5-aminolevulinate and cyclizing; porphobilinogen-forming) | 2 5-Aminolevulinate → 2 H2O + H+ + Porphobilinogen | cytosol | 4.2.1.24 | WP_027895633.1 | -
porphobilinogen:(4-[2-carboxyethyl]-3-[carboxymethyl]pyrrol-2-yl)methyltransferase (hydrolysing) | 4 Porphobilinogen + H2O → Hydroxymethylbilane + 4 NH3 | cytosol | 2.5.1.61, 4.3.1.8 | WP_027895631.1 | -
Hydroxymethylbilane hydro-lyase(cyclizing) | Hydroxymethylbilane ⇌ UroporphyrinogenIII + H2O | cytosol | 4.2.1.75 | WP_027895632.1 | -
S-Adenosyl-L-methionine:uroporphyrin-III C-methyltransferase | Precorrin 2 + NAD ⇌ Sirohydrochlorin + NADH + 2 H+ | cytosol | 1.3.1.76 | WP_027895630.1 | -
sirohydrochlorin cobalt-lyase | Co2+ + Sirohydrochlorin ⇌ Cobalt-precorrin 2 + 2 H+ | cytosol | 4.99.1.3 | WP_027895833.1 | -
S-adenosyl-L-methionine:cobalt-factor-II C20-methyltransferase | S-Adenosyl-L-methionine + Cobalt-precorrin 2 ⇌ Cobalt-factor III + S-Adenosyl-homocysteine + H+ | cytosol | 2.1.1.151 | WP_027895061.1 | -
cobalt-precorrin-4 methyltransferase | S-Adenosyl-L-methionine + Cobalt-precorrin 4 ⇌ S-Adenosyl-homocysteine + Cobalt-precorrin 5 + H+ | cytosol | 2.1.1.133 | WP_027895040.1 | -
S-adenosyl-L-methionine:cobalt-precorrin-5B (C1)-methyltransferase | S-Adenosyl-L-methionine + Cobalt-precorrin 5B ⇌ Cobalt-precorrin 6 + S-Adenosyl-homocysteine + H+ | cytosol | 2.1.1.195 | WP_027895041.1 | -
precorrin-3B C17-methyltransferase | Cobalt-precorrin 3 + S-Adenosyl-L-methionine ⇌ S-Adenosyl-homocysteine + Cobalt-precorrin 4 | cytosol | 2.1.1.131 | WP_027895038.1 | -
rxn07588 | Cobalt-precorrin 6B + S-Adenosyl-L-methionine ⇌ S-Adenosyl-homocysteine + H+ + Cobalt-precorrin 7 | cytosol | 2.1.1.-, 2.1.1.132 | WP_027895036.1 | -
S-adenosyl-L-methionine:cobalt-precorrin-7 C5-methyltransferase | S-Adenosyl-L-methionine + Cobalt-precorrin 7 ⇌ S-Adenosyl-homocysteine + H+ + Cobalt-precorrin 8 | cytosol | 2.1.1.289 | WP_027895036.1 | -
precorrin-8X methylmutase | Cobalt-precorrin 8 + 2 H+ ⇌ Cobyrinate | cytosol | 5.4.1.2, 5.4.99.60 | WP_027895034.1 | -
cobyrinate:L-glutamine amido-ligase (ADP-forming) | 2 H2O + 2 ATP + 2 L-Glutamine + Cobyrinate → Cob(II)yrinate diamide + 2 ADP + 2 Phosphate + 2 L-Glutamate + 2 H+ | cytosol | 6.3.5.11 | WP_072023483.1 | -
S-adenosyl-L-methionine:precorrin-7 C15-methyltransferase (C-12-decarboxylating) | Cobalt-precorrin 7 + S-Adenosyl-L-methionine → CO2 + S-Adenosyl-homocysteine + Cobalt-precorrin 8 | cytosol | 2.1.1.196 | WP_027895036.1 | -
precorrin-6A reductase | NADPH + H+ + Cobalt-precorrin 6 ⇌ NADP + Cobalt-precorrin 6B | cytosol | 1.3.1.54 | WP_027895037.1 | -
cobalt-precorrin 5A acylhydrolase | H2O + Cobalt-precorrin 5 ⇌ Cobalt-precorrin 5B + Acetaldehyde | cytosol | 3.7.1.12 | WP_027895039.1 | -
S-Adenosyl-L-methionine:uroporphyrin-III C-methyltransferase | Siroheme + 2 H+ ⇌ Sirohydrochlorin + Fe2+ | cytosol | 4.99.1.4 | WP_027895630.1 | -
ATP:cobinamide Cobeta-adenosyltransferase | Cobinamide + ATP + H+ → Triphosphate + Adenosyl cobinamide | cytosol | 2.5.1.17 | WP_014015938.1 | -
ATP:cob(I)alamin Co-beta-adenosyltransferase | ATP + Cbl → Calomide + Triphosphate | cytosol | 2.5.1.17 | WP_014015938.1 | -
ATP:L-threonine O-phosphotransferase | ATP + L-Threonine → ADP + H+ + L-Threonine phosphate | cytosol | 2.7.1.-, 2.7.1.177 | WP_027895609.1 | -
L-threonine-O-3-phosphate carboxy-lyase | L-Threonine phosphate + H+ → CO2 + (R)-1-Aminopropan-2-yl phosphate | cytosol | 4.1.1.81 | WP_014016774.1 | -
Nicotinate-nucleotide:dimethylbenzimidazole phospho-D-ribosyltransferase | Dimethylbenzimidazole + Nicotinate ribonucleotide ⇌ alpha-Ribazole 5'-phosphate + H+ + Niacin | cytosol | 2.4.2.21 | WP_196242897.1 or WP_014015632.1 | -
alpha-ribazole 5-phosphate phosphatase | H2O + alpha-Ribazole 5'-phosphate → Phosphate + alpha-Ribazole | cytosol | 3.1.3.73 | - | -
7(1)-hydroxychlorophyll-a:NADP+ oxidoreductase | 7(1)-Hydroxychlorophyll a + NADP → Chlorophyll b + NADPH + H+ | cytosol | 1.1.1.294 | - | -

Genes: WP_027895040.1, WP_027895610.1, WP_027895631.1, WP_027895632.1, WP_014015938.1, WP_027894862.1, WP_027895633.1, WP_027895630.1, WP_014016774.1, WP_014015955.1, WP_027895634.1, WP_027895611.1, WP_027895034.1, WP_027895039.1, WP_027895833.1, WP_027895041.1, WP_027894899.1, WP_072023483.1, WP_027895609.1, WP_196242897.1, WP_014015632.1, WP_027895038.1, WP_027895036.1, WP_014016816.1, WP_027895037.1, WP_027895061.1

Subsystem: Porphyrin and chlorophyll metabolism